Reactions with no subsystem in an organism or community that the file does not name (part 3 of 6)
Subsystem of iHsaEC21_clean (MSBIDynamics/HMPV-Host-VBOF), a genome-scale metabolic model of an organism or community that the file does not name. It holds 888 reactions and 2124 genes.

reaction | equation | compartment | EC | gene rule | PMID
RXN_45_11694: RXN-11694 | a protein + H2O ⇌ 2 a peptide + 2 H+ | CCO-CYTOSOL | 3.4.24.85 | MBTPS2 [HS00330] | -
3_46_4_46_24_46_11_45_RXN: 3.4.24.11-RXN | a protein + H2O ⇌ 2 a peptide + 2 H+ | CCO-CYTOSOL | 3.4.24.11 | MMEL1 [HS06941] or MME [HS03802] | -
3_46_4_46_24_46_22_45_RXN: 3.4.24.22-RXN | a protein + H2O ⇌ 2 a peptide + 2 H+ | CCO-CYTOSOL | 3.4.24.22 | MMP10 [HS09434] | -
3_46_4_46_24_46_17_45_RXN: 3.4.24.17-RXN | a protein + H2O ⇌ 2 a peptide + 2 H+ | CCO-CYTOSOL | 3.4.24.17 | MMP11 [HS01935] or MMP16 [HS08096] or MMP3 [HS07652] or MMP3 [HS10866] | -
3_46_4_46_24_46_24_45_RXN: 3.4.24.24-RXN | a protein + H2O ⇌ 2 a peptide + 2 H+ | CCO-CYTOSOL | 3.4.24.24 | MMP15 [HS02439] or MMP2 [HS01565] | -
3_46_4_46_24_46_35_45_RXN: 3.4.24.35-RXN | a protein + H2O ⇌ 2 a peptide + 2 H+ | CCO-CYTOSOL | 3.4.24.35 | MMP9 [HS02175] | -
3_46_4_46_24_46_61_45_RXN: 3.4.24.61-RXN | a protein + H2O ⇌ 2 a peptide + 2 H+ | CCO-CYTOSOL | 3.4.24.61 | NRD1 [HS01293] | -
3_46_4_46_21_46_93_45_RXN: 3.4.21.93-RXN | a protein + H2O ⇌ 2 a peptide + 2 H+ | CCO-CYTOSOL | 3.4.21.93 | PCSK1 [HS10930] | -
3_46_4_46_21_46_97_45_RXN: 3.4.21.97-RXN | a protein + H2O ⇌ 2 a peptide + 2 H+ | CCO-CYTOSOL | 3.4.21.97 | POMP [HS13456] | -
3_46_4_46_21_46_26_45_RXN: 3.4.21.26-RXN | a protein + H2O ⇌ 2 a peptide + 2 H+ | CCO-CYTOSOL | 3.4.21.26 | PREP [HS01492] | -
3_46_4_46_21_46_87_45_RXN: 3.4.21.87-RXN | a protein + H2O ⇌ 2 a peptide | CCO-CYTOSOL | 3.4.23.49 | PRH2 [HS05885] or ERVK6 [G66_33945] or CELA3A [HS06963] or CELA3B [HS11406] | -
3_46_4_46_25_46_1_45_RXN: 3.4.25.1-RXN | a protein + H2O ⇌ 2 a peptide + 2 H+ | CCO-CYTOSOL | 3.4.25.1 | PSMB10 [G66_47562] or PSMC1 [HS02142] or PSMC2 [HS08569] or PSMB11 [G66_33596] or PSMC3 [HS09302] or PSMD3 [HS03089] or PSMD7 [HS02444] or PSMC6 [HS02101] or PSMC5 [HS01562] or PSMB7 [HS06245] or PSMA2 [HS02926] or PSMB8 [HS09748] or PSMB9 [HS03512] or PSMB1 [HS00227] or PSMA7 [HS02209] or PSMA8 [HS07991] or PSMB6 [HS06927] or PSMB3 [HS03083] or PSMA4 [HS00553] or PSMB5 [HS02145] or HS13303 or PSMA6 [HS02161] or PSMA3 [HS02111] or HS17573 or PSMA1 [HS05243] or PSMB2 [HS04992] or PSMA5 [HS06984] or PSMB4 [HS08395] | -
3_46_4_46_24_46_55_45_RXN: 3.4.24.55-RXN | a protein + H2O ⇌ 2 a peptide + 2 H+ | CCO-CYTOSOL | 3.4.24.55 | SPPL2A [HS06516] or ERVK6 [G66_33945] or CELA3A [HS06963] or CELA3B [HS11406] | -
3_46_4_46_21_46_109_45_RXN: 3.4.21.109-RXN | a protein + H2O ⇌ 2 a peptide + 2 H+ | CCO-CYTOSOL | 3.4.21.109 | TMPRSS6 [HS12406] or TMPRSS7 [HS16571] or ST14 [HS07609] | -
3_46_4_46_24_46_15_45_RXN: 3.4.24.15-RXN | a protein + H2O ⇌ 2 a peptide + 2 H+ | CCO-CYTOSOL | 3.4.24.15 | THOP1 [HS10433] | -
3_46_4_46_21_46_59_45_RXN: 3.4.21.59-RXN | a protein + H2O ⇌ 2 a peptide + 2 H+ | CCO-CYTOSOL | 3.4.21.59 | TPSD1 [HS01837] or TPSAB1 [HS10475] | -
3_46_4_46_21_46_75_45_RXN: 3.4.21.75-RXN | H2O + a protein precursor ⇌ a peptide + a mature protein | CCO-CYTOSOL | 3.4.21.75 | PCSK6 [HS06724] or FURIN [HS06741] | -
RXN_45_11693: RXN-11693 | a RAD21 cohesin subunit + H2O ⇌ 2 a peptide | CCO-CYTOSOL | 3.4.22.49 | ESPL1 [HS06016] and RAD21 [HS09131] | -
3_46_4_46_24_46_86_45_RXN: 3.4.24.86-RXN | a TNF-alpha precursor + H2O ⇌ a peptide + an active TNF-alpha | CCO-CYTOSOL | 3.4.24.86 | ADAM17 [HS07763] | -
3_46_4_46_14_46_9_45_RXN: 3.4.14.9-RXN | a tripeptidyl-peptidase I substrate + H2O ⇌ a peptide + a tripeptide + 2 H+ | CCO-CYTOSOL | 3.4.14.9 | TPP2 [HS05928] or TPP1 [HS09379] | -
3_46_4_46_14_46_10_45_RXN: 3.4.14.10-RXN | a tripeptidyl-peptidase II substrate + H2O ⇌ a peptide + a tripeptide + 2 H+ | CCO-CYTOSOL | 3.4.14.10 | TPP1 [HS09379] or TPP2 [HS05928] | -
RXN_45_19940: RXN-19940 | a [peptide] with a C-terminal L-lysine + H2O ⇌ a peptide + L-Lysine | CCO-CYTOSOL | 3.4.16.6, 3.4.17.10, 3.4.17.12, 3.4.17.2, 3.4.17.20, 3.4.17.22 | CPA6 [HS09181] or CPB1 [HS07870] or CPM [HS06047] or CPE [HS03231] or CPD [HS03128] | -
3_46_4_46_17_46_12_45_RXN: 3.4.17.12-RXN | a [peptide]-with a C-terminal L-arginine + H2O ⇌ a peptide + L-Arginine | CCO-CYTOSOL | 3.4.16.6, 3.4.17.10, 3.4.17.12, 3.4.17.2, 3.4.17.20, 3.4.17.22 | CPA6 [HS09181] or CPB1 [HS07870] or CPE [HS03231] or CPD [HS03128] or CPB2 [HS01364] or SET [HS04285] or CPM [HS06047] | -
RXN_45_11688: RXN-11688 | an insulin-like growth factor-binding protein 4 + H2O ⇌ 2 a peptide | CCO-CYTOSOL | 3.4.24.79 | PAPPA [HS04290] and IGFBP4 [HS06869] | -
RXN_45_11692: RXN-11692 | an insulin-like growth factor-binding protein 5 + H2O ⇌ 2 a peptide | CCO-CYTOSOL | 3.4.24.79 | PAPPA [HS04290] and IGFBP5 [HS03892] | -
3_46_4_46_24_46_56_45_RXN: 3.4.24.56-RXN | an insulysin substrate + H2O ⇌ 2 a peptide + 2 H+ | CCO-CYTOSOL | 3.4.24.56 | IDE [HS04345] | -
3_46_4_46_24_46_16_45_RXN: 3.4.24.16-RXN | an oligopeptide + H2O ⇌ 2 a peptide | CCO-CYTOSOL | 3.4.24.16 | NLN [HS04642] | -
3_46_4_46_24_46_71_45_RXN: 3.4.24.71-RXN | H2O + big endothelin ⇌ a peptide + endothelin 1 | CCO-CYTOSOL | 3.4.24.71 | ECE2 [HS07232] or ECE1 [HS04115] | -
3_46_4_46_21_46_120_45_RXN: 3.4.21.120-RXN | egg glycoprotein Gp43 + H2O ⇌ egg glycoprotein Gp41 + a peptide | CCO-CYTOSOL | 3.4.21.120 | OVCH2 [G66_46982] or OVGP1 [HS01496] | -
RXN_45_16474: RXN-16474 | biocytin + H2O ⇌ biotin + L-Lysine | CCO-CYTOSOL | 3.5.1.12 | BTD [HS10012] | -
6_46_3_46_4_46_9_45_RXN: 6.3.4.9-RXN | biotin + an apo-[methylmalonyl-CoA:pyruvate carboxytransferase] + ATP ⇌ a holo-[methylmalonyl-CoA:pyruvate carboxytransferase] + Diphosphate + AMP | CCO-CYTOSOL | 6.3.4.9 | HLCS [HS08386] | -
RXN0_45_7192: RXN0-7192 | biotin + ATP + H+ ⇌ biotinyl-5'-adenylate + Diphosphate | CCO-CYTOSOL | 6.3.4.15 | HLCS [HS08386] | -
6_46_3_46_4_46_10_45_RXN: 6.3.4.10-RXN | apo-[propionyl-CoA:carbon-dioxide ligase (ADP-forming)] + biotin + ATP ⇌ [propionyl-CoA:carbon-dioxide ligase (ADP-forming)] + AMP + Diphosphate | CCO-CYTOSOL | 6.3.4.10 | HLCS [HS08386] | -
BIOTINIDASE_45_RXN: BIOTINIDASE-RXN | biotin amide + H2O ⇌ biotin + Ammonium | CCO-CYTOSOL | 3.5.1.12 | BTD [HS10012] | -
RXN_45_11698: RXN-11698 | a farnesylated protein that ends with a CaaX sequence + H2O ⇌ a [protein] C-terminal S-farnesyl-L-cysteine + a tripeptide | CCO-CYTOSOL | 3.4.24.84 | ZMPSTE24 [HS01464] or RCE1 [HS10707] | -
ASPCTr: aspartate carbamoyltransferase (reversible) | Carbamoyl phosphate + L-Aspartate ⇌ N-Carbamoyl-L-aspartate + H+ + Phosphate | CCO-CYTOSOL | - | CAD | -
RXN0_45_6988: RXN0-6988 | glycyl-L-proline + H2O ⇌ glycine + L-proline | CCO-CYTOSOL | 3.4.13.18 | DPP8 [HS01144] | -
RXN_45_20874: RXN-20874 | a Delta2-tubulin + H2O ⇌ a Delta3-tubulin + glutamate | CCO-CYTOSOL | 3.4.17.- | AGTPBP1 [HS05944] | -
RXN_45_20873: RXN-20873 | a tubulin + H2O ⇌ a Delta2-tubulin + glutamate | CCO-CYTOSOL | 3.4.17.- | AGTPBP1 [HS05944] | -
RXN_45_20877: RXN-20877 | a [beta-tubulin]-(gamma-L-glutamyl)-L-glutamate + ATP + glutamate ⇌ a [beta-tubulin]-(alpha-L-glutamyl-gamma-L-glutamyl)-L-glutamate + ADP + Phosphate + H+ | CCO-CYTOSOL | - | TTLL11 [HS16507] or TTLL2 [HS04401] or TTLL9 [HS05478] or C18orf10 [HS13545] or LRRC49 [HS13698] or C19orf20 [HS13913] or NICN1 [HS14069] or TTLL13P [G66_46611] | -
RXN_45_20878: RXN-20878 | a [beta-tubulin]-(alpha-L-glutamyl-gamma-L-glutamyl)-L-glutamate ⇌ a [beta-tubulin]-(gamma-(poly-alpha-L-glutamyl)-L-glutamyl)-L-glutamate | CCO-CYTOSOL | - | TTLL11 [HS16507] or TTLL2 [HS04401] or TTLL9 [HS05478] or C18orf10 [HS13545] or LRRC49 [HS13698] or C19orf20 [HS13913] or NICN1 [HS14069] or TTLL13P [G66_46611] | -
RXN_45_20879: RXN-20879 | a [beta-tubulin]-L-glutamate ⇌ a [beta-tubulin]-(gamma-(poly-alpha-L-glutamyl)-L-glutamyl)-L-glutamate | CCO-CYTOSOL | 6.3.2.- | TTLL4 [HS06080] or TTLL7 [HS06421] or TTLL6 [HS15910] or TTLL5 [HS04322] or TTLL1 [HS02019] or TTLL11 [HS16507] or TTLL2 [HS04401] or TTLL9 [HS05478] or C18orf10 [HS13545] or LRRC49 [HS13698] or C19orf20 [HS13913] or NICN1 [HS14069] or TTLL13P [G66_46611] | -
RXN_45_20876: RXN-20876 | a [beta-tubulin]-L-glutamate + ATP + glutamate ⇌ a [beta-tubulin]-(gamma-L-glutamyl)-L-glutamate + ADP + Phosphate + H+ | CCO-CYTOSOL | - | TTLL11 [HS16507] or TTLL2 [HS04401] or TTLL9 [HS05478] or C18orf10 [HS13545] or LRRC49 [HS13698] or C19orf20 [HS13913] or NICN1 [HS14069] or TTLL13P [G66_46611] | -
RXN_45_20881: RXN-20881 | a [tubulin]-gamma-L-glutamyl-L-glutamate + ATP + glutamate ⇌ a [tubulin]-(alpha-glutamyl-gamma-L-glutamyl)-L-glutamate + ADP + Phosphate + H+ | CCO-CYTOSOL | - | TTLL13P [G66_46611] or NICN1 [HS14069] or C19orf20 [HS13913] or LRRC49 [HS13698] or C18orf10 [HS13545] or TTLL9 [HS05478] or TTLL2 [HS04401] or TTLL11 [HS16507] | -
RXN_45_20882: RXN-20882 | a [tubulin]-(alpha-glutamyl-gamma-L-glutamyl)-L-glutamate ⇌ a [tubulin]-(gamma-(poly-alpha-L-glutamyl)-L-glutamyl)-L-glutamate | CCO-CYTOSOL | - | TTLL13P [G66_46611] or NICN1 [HS14069] or C19orf20 [HS13913] or LRRC49 [HS13698] or C18orf10 [HS13545] or TTLL9 [HS05478] or TTLL2 [HS04401] or TTLL11 [HS16507] | -
RXN_45_20883: RXN-20883 | a [tubulin]-L-glutamate ⇌ a [tubulin]-(gamma-(poly-alpha-L-glutamyl)-L-glutamyl)-L-glutamate | CCO-CYTOSOL | 6.3.2.- | TTLL13P [G66_46611] or NICN1 [HS14069] or C19orf20 [HS13913] or LRRC49 [HS13698] or C18orf10 [HS13545] or TTLL9 [HS05478] or TTLL2 [HS04401] or TTLL11 [HS16507] or TTLL1 [HS02019] or TTLL5 [HS04322] or TTLL6 [HS15910] | -
RXN_45_20880: RXN-20880 | a [tubulin]-L-glutamate + ATP + glutamate ⇌ a [tubulin]-gamma-L-glutamyl-L-glutamate + ADP + Phosphate + H+ | CCO-CYTOSOL | - | TTLL13P [G66_46611] or NICN1 [HS14069] or C19orf20 [HS13913] or LRRC49 [HS13698] or C18orf10 [HS13545] or TTLL9 [HS05478] or TTLL2 [HS04401] or TTLL11 [HS16507] | -
3_46_4_46_17_46_11_45_RXN: 3.4.17.11-RXN | folate + H2O ⇌ glutamate + pteroate | CCO-CYTOSOL | 3.4.17.11 | FOLH1 [HS01525] | -
2_46_4_46_2_46_31_45_RXN: 2.4.2.31-RXN | a [protein]-L-arginine + NAD+ ⇌ a protein-Nomega-(ADP-D-ribosyl)-L-arginine + nicotinamide + H+ | CCO-CYTOSOL | 2.4.2.31 | SIRT6 [HS01247] or ART4 [HS03406] or ART1 [HS05308] or ART5 [HS09538] or ART3 [HS08104] | -
RXN_45_17630: RXN-17630 | an Nomega-(1-hydroxy-2-oxopropyl)-[protein]-L-arginine + H2O ⇌ a [protein]-L-arginine + D-Lactate + H+ | CCO-CYTOSOL | 3.5.1.124 | PARK7 [HS04006] | -
RXN_45_17632: RXN-17632 | an N6-(1-hydroxy-2-oxopropyl)-[protein]-L-lysine + H2O ⇌ a [protein]-L-lysine + D-Lactate | CCO-CYTOSOL | 3.5.1.124 | PARK7 [HS04006] | -
RXN_45_18952: RXN-18952 | a [protein]-N6-acetyl-L-lysine + H2O ⇌ a [protein]-L-lysine + Acetate | CCO-CYTOSOL | 3.5.1.- | LOXL3 [HS03871] | -
3_46_4_46_19_46_12_45_RXN: 3.4.19.12-RXN | a [protein]-N6-monoubiquitinyl-L-lysine + H2O ⇌ a [protein]-L-lysine + a [ubiquitin] C-terminal glycine | CCO-CYTOSOL | 3.4.19.12 | USP24 [HS08669] or HS15752 or HS17429 or USP21 [HS07017] or USP37 [HS06081] or USP19 [HS10440] or USP13 [HS00715] or HS16987 or USP46 [HS03209] or USP45 [HS04668] or USP42 [HS02895] or USP20 [HS06238] or USP47 [HS10086] or USP28 [HS00598] or USP15 [HS06045] or USP12 [HS07826] or USP31 [HS02499] or USP10 [HS02469] or USP22 [HS04768] or USP36 [HS00684] or USP14 [HS02289] or USP29 [HS05579] or USP25 [HS08041] or USP16 [HS08110] or HS16527 or USP9X [HS04777] or USP11 [HS02370] or USP27X [HS17606] or HS17706 or USP26 [HS05890] or USP9Y [HS03762] or OTUD5 [HS12191] or USP33 [HS01237] or CYLD [HS01450] or USP40 [HS01514] or USP48 [HS01704] or PSMD14 [HS03852] or USP34 [HS03893] or USP35 [HS04215] or STAMBP [HS04762] or USP30 [HS05951] or USP44 [HS06103] or STAMBPL1 [HS13713] or USP43 [HS08015] or USP41 [HS08572] or MYSM1 [HS08701] or USP49 [HS09114] or USP38 [HS10080] or USP32 [HS10189] or BRCC3 [HS09283] or USP17L6 [G66_32952] or BAP1 [HS08967] or USP7 [HS10354] or HS17096 or USP1 [HS08702] or USP3 [HS06718] or USP8 [HS06513] or USP6 [HS05254] or USP4 [HS03755] or USP5 [HS03440] or USP2 [HS00519] or UCHL1 [HS07970] or UCHL3 [HS04261] or UCHL5 [HS04047] | -
2_46_3_46_2_46_13_45_RXN: 2.3.2.13-RXN | a [protein]-L-glutamine + a [protein]-L-lysine ⇌ a protein with an N6-(gamma-glutamyl)-L-lysine crosslink + Ammonium | CCO-CYTOSOL | 2.3.2.13 | TGM2 [HS02263] or TGM6 [HS09488] or TGM3 [HS04931] or TGM7 [HS08407] or TGM5 [HS02541] or TGM1 [HS01767] or (F13A1 [HS04779] and F13B [HS07018]) or TGM4 [HS08943] | -
PROTEIN_45_LYSINE_45_6_45_OXIDASE_45_RXN: PROTEIN-LYSINE-6-OXIDASE-RXN | oxygen + a [protein]-L-lysine + H2O ⇌ a [protein]-(S)-2-amino-6-oxohexanoate + hydrogen peroxide + Ammonium | CCO-CYTOSOL | 1.4.3.13 | LOXL3 [HS03871] or LOXL1 [HS05239] or LOXL2 [HS05803] or LOXL4 [HS06461] or LOX [HS03646] | -
RXN_45_18454: RXN-18454 | a [protein]-N6-acetyl-L-lysine + oxygen + H2O ⇌ acetamide + a [protein]-(S)-2-amino-6-oxohexanoate + hydrogen peroxide | CCO-CYTOSOL | 1.4.3.13 | LOX [HS03646] or LOXL4 [HS06461] or LOXL2 [HS05803] or LOXL1 [HS05239] or LOXL3 [HS03871] | -
RXN_45_16302: RXN-16302 | a [protein]-L-lysine + an [E1 ubiquitin-activating enzyme]-S-ubiquitinyl-L-cysteine ⇌ a [protein]-N6-monoubiquitinyl-L-lysine + an [E1 ubiquitin-activating enzyme]-L-cysteine + H+ | CCO-CYTOSOL | 2.3.2.24 | UBE2O [HS10987] | -
RXN_45_15565: RXN-15565 | an N-terminal amino acyl-[protein] + an [E1 ubiquitin-activating enzyme]-S-ubiquitinyl-L-cysteine ⇌ an N-terminal-monoubiquitinyl-[protein] + an [E1 ubiquitin-activating enzyme]-L-cysteine | CCO-CYTOSOL | 2.3.2.25 | UBE2W [HS11901] | -
RXN_45_13684: RXN-13684 | a mercapturate + H2O ⇌ an L-cysteine-S-conjugate + Acetate | CCO-CYTOSOL | 3.5.1.114, 3.5.1.14 | ACY3 [HS13441] or ACY1 [HS03800] | -
3_46_5_46_1_46_98_45_RXN: 3.5.1.98-RXN | a [histone]-N6-acetyl-L-lysine + H2O ⇌ a [histone]-L-lysine + Acetate | CCO-CYTOSOL | 3.5.1.98 | SAP30L [HS15214] or SAP30 [HS09013] or SAP25 [G66_47675] or ARID4B [HS00667] or SAP18 [HS07671] or SAP130 [HS13636] or SIN3B [HS05104] or SIN3A [HS09936] or HDAC2 [HS07343] or HDAC3 [HS10370] or HDAC11 [HS08867] or HDAC8 [HS07390] or HDAC1 [HS04015] or HDAC5 [HS03168] or HDAC10 [HS12410] or HDAC6 [HS01799] or HDAC4 [HS00927] or HDAC7 [HS12154] or HDAC9 [HS12110] or LOXL3 [HS03871] | -
HISTONE_45_ACETYLTRANSFERASE_45_RXN: HISTONE-ACETYLTRANSFERASE-RXN | a [histone]-L-lysine + Acetyl-CoA ⇌ a [histone]-N6-acetyl-L-lysine + CoA + H+ | CCO-CYTOSOL | 2.3.1.48 | RBBP7 [HS02342] or MGEA5 [HS03036] or KAT5 [HS10602] or CDYL [HS07876] or CLOCK [HS05922] or ELP3 [HS05804] or GTF3C4 [HS04893] or KAT2B [HS03746] or NCOA1 [HS01476] or MYST3 [HS01435] or MYST1 [HS02515] or KAT2A [HS03151] or MYST2 [HS06172] or MYST4 [HS08145] or CDY1 [HS10483] or CDY2A [HS05313] or EP300 [HS02071] or NCOA3 [HS04721] or CREBBP [HS00138] or HAT1 [HS13275] | -
RXN_45_19386: RXN-19386 | isobutyl acetate + H2O ⇌ isobutanol + Acetate + H+ | CCO-CYTOSOL | 3.1.1.112 | IAH1 [HS13524] | -
RXN_45_20743: RXN-20743 | phenyl acetate + H2O ⇌ phenol + Acetate + H+ | CCO-CYTOSOL | 3.1.1.2 | PON2 [HS02820] or PON1 [HS00141] or PON3 [HS02819] | -
RXN_45_17634: RXN-17634 | an S-(1-hydroxy-2-oxopropyl)-[protein]-L-cysteine + H2O ⇌ a [protein]-L-cysteine + D-Lactate + H+ | CCO-CYTOSOL | 3.5.1.124 | PARK7 [HS04006] | -
RXN_45_20155: RXN-20155 | a [protein] S-acetyl-L-cysteine + Acetyl-CoA ⇌ a [protein]-L-cysteine + Acetoacetyl-CoA | CCO-CYTOSOL | - | ACAT1 [HS01167] or ACAT2 [HS04399] | -
RXN_45_20154: RXN-20154 | a [protein]-L-cysteine + Acetyl-CoA ⇌ a [protein] S-acetyl-L-cysteine + CoA | CCO-CYTOSOL | - | ACAT1 [HS01167] or ACAT2 [HS04399] | -
2_46_1_46_1_46_63_45_RXN: 2.1.1.63-RXN | an O6-methylguanine in DNA + a [protein]-L-cysteine ⇌ a guanine in DNA + a [protein]-S-methyl-L-cysteine | CCO-CYTOSOL | 2.1.1.63 | MGMT [HS10127] | -
HMGCOASi: Hydroxymethylglutaryl CoA synthase (ir) | Acetoacetyl-CoA + Acetyl-CoA + H2O → Hydroxymethylglutaryl-CoA + CoA + H+ | CCO-CYTOSOL | - | HMGCS1 or HMGCS1 | -
RXN66_45_591: RXN66-591 | oxygen + a reduced [NADPH-hemoprotein reductase] + testosterone ⇌ 6-beta-hydroxytestosterone + an oxidized [NADPH-hemoprotein reductase] + H2O | CCO-CYTOSOL | 1.14.14.1 | CYP2A6 [HS10343] or CYP2E1 [HS05414] or CYP3A4 [HS08544] | -
RXN_45_14538: RXN-14538 | oxygen + 7-[(3S)-(3-amino-3-carboxypropyl)]-wyosine37 in tRNAPhe + 2-Oxoglutarate ⇌ CO2 + 7-(2-hydroxy-3-amino-3-carboxypropyl)-wyosine37 in tRNAPhe + Succinate | CCO-CYTOSOL | 1.14.11.42 | TYW5 [HS14995] | -
3_45_OXOACID_45_COA_45_TRANSFERASE_45_RXN: 3-OXOACID-COA-TRANSFERASE-RXN | a 3-oxo acid + Succinyl-CoA ⇌ a 2,3,4-saturated 3-oxoacyl-CoA + Succinate | CCO-CYTOSOL | 2.8.3.5 | OXCT2 [HS11579] or OXCT1 [HS01447] | -
RXN_45_13279: RXN-13279 | a 2,3,4-saturated (3R)-3-hydroxyacyl-CoA + NADP+ ⇌ NADPH + a 2,3,4-saturated 3-oxoacyl-CoA + H+ | CCO-CYTOSOL | 1.1.1.36 | HADH [HS06563] | -
RXN_45_11321: RXN-11321 | a [hypoxia inducible factor (HIF) alpha subunit]-L-asparagine + oxygen + 2-Oxoglutarate ⇌ CO2 + a [hypoxia inducible factor (HIF) alpha subunit]-(3S)-hydroxy-L-asparagine + Succinate | CCO-CYTOSOL | 1.14.11.30 | HIF1AN [HS15407] | -
PEPTIDE_45_ASPARTATE_45_BETA_45_DIOXYGENASE_45_RXN: PEPTIDE-ASPARTATE-BETA-DIOXYGENASE-RXN | oxygen + a [protein]-L-aspartate + 2-Oxoglutarate ⇌ CO2 + a [protein]-3-hydroxy-L-aspartate + Succinate | CCO-CYTOSOL | 1.14.11.16 | ASPHD2 [HS05161] or ASPHD1 [HS16412] or ASPH [HS09135] | -
RXN_45_15378: RXN-15378 | caldariellaquinone + Succinate ⇌ caldariellaquinol + Fumarate | CCO-CYTOSOL | 1.3.5.1 | GPD2 [HS03841] or PGL2 [HS15619] or SDHB [HS04095] | -
RXN_45_14451: RXN-14451 | caldariellaquinone + 2 e- + 2 H+ ⇌ caldariellaquinol | CCO-CYTOSOL | - | LDHD [HS15490] or GPD2 [HS03841] | -
SUCCINATE_45_DEHYDROGENASE_45_UBIQUINONE6_45_RXN: SUCCINATE-DEHYDROGENASE-UBIQUINONE6-RXN | ubiquinone-6 + Succinate ⇌ ubiquinol-6 + Fumarate | CCO-CYTOSOL | 1.3.5.1 | GPD2 [HS03841] or PGL2 [HS15619] or SDHB [HS04095] | -
1_46_14_46_11_46_18_45_RXN: 1.14.11.18-RXN | phytanoyl-CoA + oxygen + 2-Oxoglutarate ⇌ CO2 + 2-hydroxyphytanoyl-CoA + Succinate | CCO-CYTOSOL | 1.14.11.18 | PHYH [HS03003] or PHYHD1 [HS16453] | -
RXN_45_12322: RXN-12322 | a [phosphatase 2A protein] C-terminal L-leucine methyl ester + H2O ⇌ methanol + a [phosphatase 2A protein] C-terminal L-leucine + H+ | CCO-CYTOSOL | 3.1.1.89 | PPME1 [G_12777] | -
RXN_45_10767: RXN-10767 | (-)-methyl jasmonate + H2O ⇌ (-)-jasmonate + methanol + H+ | CCO-CYTOSOL | 3.1.1.1 | CES8 [HS10575] or CES2 [HS10578] or CES1 [HS11616] or CES3 [HS10576] or CES7 [HS08398] | -
HYDROXYACID_45_OXOACID_45_TRANSHYDROGENASE_45_RXN: HYDROXYACID-OXOACID-TRANSHYDROGENASE-RXN | (S)-3-hydroxybutanoate + 2-Oxoglutarate ⇌ (R)-2-hydroxyglutarate + Acetoacetate | CCO-CYTOSOL | 1.1.99.24 | ADHFE1 [HS07450] | -
RXN_45_14300: RXN-14300 | 4-hydroxybutanoate + 2-Oxoglutarate ⇌ (R)-2-hydroxyglutarate + Succinic semialdehyde | CCO-CYTOSOL | 1.1.99.24 | ADHFE1 [HS07450] | -
RXN_45_15670: RXN-15670 | (2R)-3-sulfolactate + NAD(P)+ ⇌ NAD(P)H + 3-Sulfopyruvate + H+ | CCO-CYTOSOL | 1.1.1.375 | UEVLD [HS07708] | -
RXN_45_14245: RXN-14245 | (6R)-L-erythro-6,7-dihydrobiopterin + NAD(P)H + H+ ⇌ (6R)-L-erythro-5,6,7,8-tetrahydrobiopterin + NAD(P)+ | CCO-CYTOSOL | 1.5.1.34 | QDPR [HS07746] | -
INDANOL_45_DEHYDROGENASE_45_RXN: INDANOL-DEHYDROGENASE-RXN | indanone + NAD(P)H + H+ ⇌ 1-indanol + NAD(P)+ | CCO-CYTOSOL | 1.1.1.112 | AKR1C3 [HS03054] or AKR1C1 [HS10741] | -
1_46_1_46_1_46_170_45_RXN: 1.1.1.170-RXN | 3beta-hydroxy-4beta-methyl-5alpha-cholest-7-ene-4alpha-carboxylate + NAD(P)+ ⇌ CO2 + NAD(P)H + 4alpha-methyl-5alpha-cholest-7-en-3-one | CCO-CYTOSOL | 1.1.1.170 | NSDHL [HS07423] | -
1_46_1_46_1_46_270_45_RXN: 1.1.1.270-RXN | NADPH + 4alpha-methyl-5alpha-cholest-7-en-3-one + H+ ⇌ 4alpha-methyl-5alpha-cholest-7-en-3beta-ol + NADP+ | CCO-CYTOSOL | 1.1.1.270 | HSD17B7 [HS05604] | -
RXN66_45_546: RXN66-546 | NAD(P)H + (3R,5S)-3-hydroxy-1-pyrroline-5-carboxylate + 2 H+ ⇌ NAD(P)+ + trans-4-hydroxy-L-proline | CCO-CYTOSOL | 1.5.1.2 | P5CR2 [HS07109] or PYCR1 [HS06848] or PYCRL [HS02592] | -
1_46_6_46_4_46_4_45_RXN: 1.6.4.4-RXN | NAD(P)H + a protein with a disulfide bond + H+ ⇌ NAD(P)+ + a protein with reduced L-cysteine residues | CCO-CYTOSOL | 1.8.1.8 | NXN [HS15588] | -
ALDEHYDE_45_REDUCTASE_45_RXN: ALDEHYDE-REDUCTASE-RXN | NAD(P)+ + a sugar alcohol ⇌ an aldose + NAD(P)H + H+ | CCO-CYTOSOL | 1.1.1.21 | AKR1B10 [HS02925] or AKR1B1 [HS01502] or AKR1A1 [HS04133] | -
RXN_45_18345: RXN-18345 | biliverdin-IX beta + NAD(P)H + H+ ⇌ bilirubin-IX beta + NAD(P)+ | CCO-CYTOSOL | 1.3.1.24 | BLVRB [HS01670] | -
1_46_5_46_1_46_25_45_RXN: 1.5.1.25-RXN | NAD(P)H + 3,4-dehydrothiomorpholine-3-carboxylate + 2 H+ ⇌ NAD(P)+ + thiomorpholine-3-carboxylate | CCO-CYTOSOL | 1.5.1.25 | CRYM [HS02488] | -
RXN_45_20233: RXN-20233 | a long-chain fatty acyl-CoA + a sterol ⇌ a long-chain 3-hydroxysterol ester + CoA | CCO-CYTOSOL | 2.3.1.26 | SOAT2 [HS09636] or SOAT1 [HS00706] | -
RXN_45_20539: RXN-20539 | 1-stearoyl-2-arachidonoyl-sn-glycero-3-phospho-1D-myo-inositol 4,5-biphosphate + H2O ⇌ 2-arachidonoyl-lysophosphatidylinositol + octadecanoate (n-C18:0) + H+ | CCO-CYTOSOL | 3.1.1.- | DDHD1 [HS02103] | -
RXN_45_20165: RXN-20165 | 4-nitrocatecholsulfate + H2O ⇌ 4-nitrocatechol + Sulfate + H+ | CCO-CYTOSOL | 3.1.6.1 | SULF1 [HS06363] | -
3_46_1_46_6_46_12_45_RXN: 3.1.6.12-RXN | a [chondroitin-sulfate] containing 4-O-sulfo-N-acetylgalactosamine + H2O ⇌ a [chondroitin] containing N-acetyl-galactosamine + Sulfate + H+ | CCO-CYTOSOL | 3.1.6.12 | ARSB [HS03665] | -
3_46_1_46_6_46_4_45_RXN: 3.1.6.4-RXN | a [chondroitin-sulfate] containing 6-O-sulfo-N-acetylgalactosamine + H2O ⇌ a [chondroitin] containing N-acetyl-galactosamine + Sulfate + H+ | CCO-CYTOSOL | 3.1.6.4 | GALNS [HS06790] | -
3_46_1_46_6_46_13_45_RXN: 3.1.6.13-RXN | a [heparan-sulfate]-2-O-sulfo-alpha-L-iduronate + H2O ⇌ a [heparan sulfate]-alpha-L-iduronate + Sulfate + H+ | CCO-CYTOSOL | 3.1.6.13 | IDS [HS00286] | -
RXN_45_11569: RXN-11569 | [dermatan-sulfate] containing 2-O-sulfo-alpha-L-iduronate + H2O ⇌ a [dermatan] containing alpha-L-iduronate + Sulfate + H+ | CCO-CYTOSOL | 3.1.6.13 | IDS [HS00286] | -
3_46_1_46_6_46_14_45_RXN: 3.1.6.14-RXN | [heparan sulfate]-alpha-N-acetyl-D-glucosamine 6-O-sulfate + H2O ⇌ a [heparan sulfate]-N-acetyl-alpha-D-glucosamine + Sulfate + H+ | CCO-CYTOSOL | 3.1.6.14 | GNS [HS06046] or HS04749 or HS16925 | -
RXN_45_11570: RXN-11570 | [keratan sulfate]-alpha-N-acetyl-D-glucosamine 6-O-sulfate + H2O ⇌ [keratan sulfate]-alpha-N-acetyl-D-glucosamine + Sulfate + H+ | CCO-CYTOSOL | 3.1.6.14 | HS04749 or HS16925 or GNS [HS06046] | -
RXN_45_11568: RXN-11568 | [keratan]-galactose 6'-sulfate + H2O ⇌ [keratan]-galactose + Sulfate + H+ | CCO-CYTOSOL | 3.1.6.4 | GALNS [HS06790] | -
RXN_45_11559: RXN-11559 | a [heparan-sulfate]-beta-D-glucuronate + 3'-Phosphoadenylyl sulfate ⇌ a [heparan-sulfate]-2-O-sulfo-beta-D-glucuronate + Adenosine 3',5'-bisphosphate + H+ | CCO-CYTOSOL | 2.8.2.- | HS2ST1 [HS07933] | -
PROTEIN_45_TYROSINE_45_SULFOTRANSFERASE_45_RXN: PROTEIN-TYROSINE-SULFOTRANSFERASE-RXN | a [protein]-L-tyrosine + 3'-Phosphoadenylyl sulfate ⇌ a protein L-tyrosine-O-sulfate + Adenosine 3',5'-bisphosphate + H+ | CCO-CYTOSOL | 2.8.2.20 | TPST2 [HS05176] or TPST1 [HS10030] | -
RXN_45_20216: RXN-20216 | androsterone + 3'-Phosphoadenylyl sulfate ⇌ androsterone sulfate + Adenosine 3',5'-bisphosphate + H+ | CCO-CYTOSOL | 2.8.2.15 | SULT2A1 [HS02732] | -
CORTISOL_45_SULFOTRANSFERASE_45_RXN: CORTISOL-SULFOTRANSFERASE-RXN | cortisol + 3'-Phosphoadenylyl sulfate ⇌ cortisol 21-sulfate + Adenosine 3',5'-bisphosphate + H+ | CCO-CYTOSOL | 2.8.2.18 | SULT2A1 [HS02732] | -
RXN_45_8729: RXN-8729 | glycolithocholate + 3'-Phosphoadenylyl sulfate ⇌ glycolithocholate 3-sulfate + Adenosine 3',5'-bisphosphate + H+ | CCO-CYTOSOL | 2.8.2.14 | SULT2A1 [HS02732] | -
RXN_45_15587: RXN-15587 | indoxyl + 3'-Phosphoadenylyl sulfate ⇌ indoxyl sulfate + Adenosine 3',5'-bisphosphate + H+ | CCO-CYTOSOL | 2.8.2.1 | SULT1A1 [HS09898] or SULT1A2 [HS11091] | -
BILE_45_SALT_45_SULFOTRANSFERASE_45_RXN: BILE-SALT-SULFOTRANSFERASE-RXN | taurolithocholate + 3'-Phosphoadenylyl sulfate ⇌ taurolithocholate sulfate + Adenosine 3',5'-bisphosphate + H+ | CCO-CYTOSOL | 2.8.2.14 | SULT2A1 [HS02732] | -
RXN_45_20217: RXN-20217 | testosterone + 3'-Phosphoadenylyl sulfate ⇌ testosterone sulfate + Adenosine 3',5'-bisphosphate + H+ | CCO-CYTOSOL | 2.8.2.15 | SULT2A1 [HS02732] | -
RXN0_45_5363: RXN0-5363 | alpha-lactose ⇌ allolactose | CCO-CYTOSOL | 5.4.1.- | GLB1 [HS10092] | -
RXN_45_20225: RXN-20225 | cholesterol + (13Z)-docosenoyl-CoA ⇌ cholesteryl erucate + CoA | CCO-CYTOSOL | 2.3.1.26 | SOAT1 [HS00706] or SOAT2 [HS09636] | -
RXN_45_20230: RXN-20230 | cholesterol + (13Z,16Z)-docosa-13,16-dienoyl-CoA ⇌ cholest-5-en-3beta-yl (13Z,16Z-docosadienoate) + CoA | CCO-CYTOSOL | 2.3.1.26 | SOAT2 [HS09636] or SOAT1 [HS00706] | -
RXN_45_13290: RXN-13290 | (15Z)-tetracosenoate + CoA + ATP ⇌ (15Z)-tetracosenoyl-CoA + Diphosphate + AMP | CCO-CYTOSOL | 6.2.1.3 | ACSL1 [HS07766] or ACSL4 [HS00935] or ACSL5 [HS01349] or ACSL3 [HS04703] or ACSL6 [HS15193] or ACSM1 [HS09445] or ACSM3 [HS00131] or ACSM2B [HS00888] or ACSM6 [HS16174] or ACSM2A [HS11921] or ACSM5 [HS11973] or ACSM4 [G66_31311] | -
RXN_45_20222: RXN-20222 | cholesterol + (15Z)-tetracosenoyl-CoA ⇌ cholesteryl nervonate + CoA | CCO-CYTOSOL | 2.3.1.26 | SOAT2 [HS09636] or SOAT1 [HS00706] | -
1_46_3_46_1_46_20_45_RXN: 1.3.1.20-RXN | (1R,2R)-cyclohexa-3,5-diene-1,2-diol + NADP+ ⇌ catechol + NADPH + H+ | CCO-CYTOSOL | 1.3.1.20 | AKR1C4 [HS10739] or DHDH [HS02621] or AKR1C3 [HS03054] or AKR1C2 [HS07754] or AKR1C1 [HS10741] | -
RXN_45_13029: RXN-13029 | (2S)-ethylmalonyl-CoA + H+ ⇌ butanoyl-CoA + CO2 | CCO-CYTOSOL | 4.1.1.94 | ECHDC1 [HS01794] | -
RXN_45_20228: RXN-20228 | butanoyl-CoA + cholesterol ⇌ cholesteryl butanoate + CoA | CCO-CYTOSOL | 2.3.1.26 | SOAT2 [HS09636] or SOAT1 [HS00706] | -
DIENOYLCOAREDUCT_45_RXN: DIENOYLCOAREDUCT-RXN | NADPH + trans-Delta2, cis-Delta4-decadienoyl-CoA + H+ ⇌ (2E)-dec-2-enoyl-CoA + NADP+ | CCO-CYTOSOL | 1.3.1.34 | DECR2 [HS02474] or DECR1 [HS02565] | -
RXN_45_20226: RXN-20226 | cholesterol + (4Z,7Z,10Z,13Z,16Z,19Z)-docosahexaenoyl-CoA ⇌ cholesteryl docosahexaenoate + CoA | CCO-CYTOSOL | 2.3.1.26 | SOAT2 [HS09636] or SOAT1 [HS00706] | -
RXN_45_11051: RXN-11051 | (5R)-5,6-dihydro-5-(thymidin-7-yl)thymidine (in DNA) ⇌ two adjacent thymidines in DNA | CCO-CYTOSOL | 4.1.99.14 | SGPL1 [HS09357] | -
RXN_45_17795: RXN-17795 | 3-oxo-(7Z)-tetradecenoyl-CoA + CoA ⇌ (5Z)-dodecenoyl-CoA + Acetyl-CoA | CCO-CYTOSOL | 2.3.1.16 | ACAA2 [HS09539] or HADHB [HS06436] | -
2_46_3_46_1_46_78_45_RXN: 2.3.1.78-RXN | alpha-D-glucosaminide-[heparan sulfate] + Acetyl-CoA ⇌ N-acetyl-alpha-D-glucosaminide-[heparan sulfate] + CoA | CCO-CYTOSOL | 2.3.1.78 | HGSNAT [HS15282] | -
RXN_45_17791: RXN-17791 | 3-oxo-(9Z)-hexadecenoyl-CoA + CoA ⇌ (7Z)-tetradecenoyl-CoA + Acetyl-CoA | CCO-CYTOSOL | 2.3.1.16 | ACAA2 [HS09539] or HADHB [HS06436] | -
FATTY_45_ACID_45_SYNTHASE_45_RXN: FATTY-ACID-SYNTHASE-RXN | NADPH + Acetyl-CoA ⇌ CO2 + a long-chain fatty acid | CCO-CYTOSOL | 2.3.1.85 | FASN [HS09992] | -
LONG_45_CHAIN_45_ALDEHYDE_45_DEHYDROGENASE_45_RXN: LONG-CHAIN-ALDEHYDE-DEHYDROGENASE-RXN | a long-chain fatty aldehyde + H2O + NAD+ ⇌ a long-chain fatty acid + NADH + 2 H+ | CCO-CYTOSOL | 1.2.1.48 | AOX2 [HS11927] or ALDH9A1 [HS06992] or ALDH1B1 [HS06276] or ALDH3A2 [HS01061] or ALDH2 [HS03395] or ALDH3B1 [HS00182] or ALDH3A1 [HS03133] or ALDH3B2 [HS05686] | -
RXN_45_13871: RXN-13871 | 3-amino-4-hydroxybenzaldehyde + Acetyl-CoA ⇌ 3-acetylamino-4-hydroxybenzaldehyde + H+ + CoA | CCO-CYTOSOL | 2.3.1.5 | NAT1 [HS10301] or NAT2 [HS08090] or AANAT [HS05303] | -
RXN_45_13870: RXN-13870 | 3-amino-4-hydroxybenzoate + Acetyl-CoA ⇌ 3-acetylamino-4-hydroxybenzoate + CoA | CCO-CYTOSOL | 2.3.1.5 | NAT1 [HS10301] or NAT2 [HS08090] or AANAT [HS05303] | -
POLYSIALIC_45_ACID_45_O_45_ACETYLTRANSFERASE_45_RXN: POLYSIALIC-ACID-O-ACETYLTRANSFERASE-RXN | an alpha 2,8-linked polysialic acid + Acetyl-CoA ⇌ an alpha 2,8-linked polysialic acid acetylated at O-7 + CoA | CCO-CYTOSOL | 2.3.1.136 | LRAT [HS04474] | -
2_46_3_46_1_46_118_45_RXN: 2.3.1.118-RXN | an N-hydroxy-arylamine + Acetyl-CoA ⇌ an N-acetoxyarylamine + CoA | CCO-CYTOSOL | 2.3.1.118 | NAT2 [HS08090] or NAT1 [HS10301] | -
DIAMACTRANS_45_RXN: DIAMACTRANS-RXN | an aliphatic alpha,omega-diamine + Acetyl-CoA ⇌ an aliphatic N-acetyl-diamine + CoA + H+ | CCO-CYTOSOL | 2.3.1.57 | SAT2 [HS06837] or SAT1 [HS05339] | -
ARYLAMINE_45_N_45_ACETYLTRANSFERASE_45_RXN: ARYLAMINE-N-ACETYLTRANSFERASE-RXN | an arylamine + Acetyl-CoA ⇌ an N-acetylarylamine + CoA | CCO-CYTOSOL | 2.3.1.5 | AANAT [HS05303] or NAT2 [HS08090] or NAT1 [HS10301] | -
RXN_45_17867: RXN-17867 | an N-terminal L-methionyl-L-lysyl-[protein] + Acetyl-CoA ⇌ an N-terminal Nalpha-acetyl-L-methionyl-L-lysyl-[protein] + CoA + H+ | CCO-CYTOSOL | 2.3.1.258 | NAA50 [HS04505] | -
RXN_45_17869: RXN-17869 | an N-terminal-L-methionyl-L-alanyl-[protein] + Acetyl-CoA ⇌ an N-terminal-Nalpha-acetyl-L-methionyl-L-alanyl-[protein] + CoA + H+ | CCO-CYTOSOL | 2.3.1.258 | NAA50 [HS04505] | -
RXN_45_17870: RXN-17870 | an N-terminal-L-methionyl-L-seryl-[protein] + Acetyl-CoA ⇌ an N-terminal Nalpha-acetyl-L-methionyl-L-seryl-[protein] + CoA + H+ | CCO-CYTOSOL | 2.3.1.258 | NAA50 [HS04505] | -
RXN_45_17871: RXN-17871 | an N-terminal-L-methionyl-L-threonyl-[protein] + Acetyl-CoA ⇌ an N-terminal Nalpha-acetyl-L-methionyl-L-threonyl-[protein] + CoA + H+ | CCO-CYTOSOL | 2.3.1.258 | NAA50 [HS04505] | -
RXN_45_17868: RXN-17868 | an N-terminal-L-methionyl-L-valyl-[protein] + Acetyl-CoA ⇌ an N-terminal Nalpha-acetyl-L-methionyl-L-valyl-[protein] + CoA + H+ | CCO-CYTOSOL | 2.3.1.258 | NAA50 [HS04505] | -
RXN_45_17865: RXN-17865 | an N-terminal-L-seryl-[histone H2A] + Acetyl-CoA ⇌ an N-terminal Nalpha-acetyl-L-seryl-[histone H2A] + CoA + H+ | CCO-CYTOSOL | 2.3.1.257 | NAA40 [HS03320] | -
RXN_45_17866: RXN-17866 | an N-terminal-L-seryl-[histone H4] + Acetyl-CoA ⇌ an N-terminal Nalpha-acetyl-L-seryl-[histone H4] + CoA + H+ | CCO-CYTOSOL | 2.3.1.257 | NAA40 [HS03320] | -
TUBULIN_45_N_45_ACETYLTRANSFERASE_45_RXN: TUBULIN-N-ACETYLTRANSFERASE-RXN | an [alpha-tubuline]-L-lysine + Acetyl-CoA ⇌ an [alpha-tubulin]-N6-acetyl-L-lysine + CoA + H+ | CCO-CYTOSOL | 2.3.1.108 | ATAT1 [HS13675] | -
RXN_45_17787: RXN-17787 | 3-oxo-(11Z)-octadecenoyl-CoA + CoA ⇌ palmitoleoyl-CoA + Acetyl-CoA | CCO-CYTOSOL | 2.3.1.16 | ACAA2 [HS09539] or HADHB [HS06436] | -
ACACT1: acetyl-CoA C-acetyltransferase | 2 Acetyl-CoA → Acetoacetyl-CoA + CoA | CCO-CYTOSOL | - | ACAT2 | -
RXN_45_12978: RXN-12978 | (5Z,8Z,11Z,14Z,17Z)-icosapentaenoate + ATP + CoA ⇌ (5Z,8Z,11Z,14Z,17Z)-icosapentaenoyl-CoA + Diphosphate + AMP | CCO-CYTOSOL | 6.2.1.3 | ACSM2A [HS11921] or ACSL1 [HS07766] or ACSM2B [HS00888] or ACSM4 [G66_31311] or ACSM3 [HS00131] or ACSL4 [HS00935] or ACSL5 [HS01349] or ACSL3 [HS04703] or ACSM1 [HS09445] or ACSM5 [HS11973] or ACSL6 [HS15193] or ACSM6 [HS16174] | -
3_46_1_46_3_46_76_45_RXN: 3.1.3.76-RXN | (9S,10S)-10-hydroxy-9-(phosphooxy) octadecanoate + H2O ⇌ (9S,10S)-9,10-dihydroxyoctadecanoate + Phosphate | CCO-CYTOSOL | 3.1.3.76 | LPPR1 [HS14231] or LPPR3 [HS13315] or LPPR4 [HS12901] or LPPR2 [HS12592] or LPPR5 [HS12900] | -
RXN_45_16775: RXN-16775 | 1,2-dihydro-beta-NAD + oxygen + H+ ⇌ hydrogen peroxide + NAD+ | CCO-CYTOSOL | 1.6.3.5 | RNLS [G66_32717] | -
RXN_45_15116: RXN-15116 | 1,2-dihydro-beta-NADP + oxygen + H+ ⇌ hydrogen peroxide + NADP+ | CCO-CYTOSOL | 1.6.3.5 | RNLS [G66_32717] | -
1_46_1_46_1_46_263_45_RXN: 1.1.1.263-RXN | NADPH + 1,5-anhydro-D-fructose + H+ ⇌ 1,5-anhydro-D-glucitol + NADP+ | CCO-CYTOSOL | 1.1.1.263 | AKR1E2 [HS15341] | -
RXN_45_16774: RXN-16774 | 1,6-dihydro-beta-NAD + oxygen + H+ ⇌ hydrogen peroxide + NAD+ | CCO-CYTOSOL | 1.6.3.5 | RNLS [G66_32717] | -
RXN_45_16773: RXN-16773 | 1,6-dihydro-beta-NADP + oxygen + H+ ⇌ hydrogen peroxide + NADP+ | CCO-CYTOSOL | 1.6.3.5 | RNLS [G66_32717] | -
1_46_10_46_99_46_2_45_RXN: 1.10.99.2-RXN | 1-(beta-D-ribofuranosyl)-1,4-dihydronicotinamide + a quinone + H+ ⇌ a quinol + N-Ribosylnicotinamide | CCO-CYTOSOL | 1.10.5.1 | NQO2 [HS04802] | -
RXN_45_8094: RXN-8094 | 1-heptanal + oxygen + H2O ⇌ heptanoate + hydrogen peroxide + H+ | CCO-CYTOSOL | 1.2.3.1 | AOX2 [HS11927] or AOX1 [HS06489] | -
RXN_45_20538: RXN-20538 | 1-stearoyl-2-arachidonoyl-sn-glycero-3-phospho-1D-myo-inositol 4,5-biphosphate + H2O ⇌ 1-stearoyl-2-arachidonoyl-sn-glycerol + H+ | CCO-CYTOSOL | 3.1.4.11 | PLCB1 [HS11935] or PLCD4 [HS03908] or PLCD3 [HS08609] or PLCB2 [HS06408] or PLCE1 [HS06473] or PLCG2 [HS06773] or PLCD1 [HS07195] or PLCXD3 [G66_30825] or PLCXD2 [G66_31377] or PLCXD1 [G66_32249] or PLCB4 [HS02244] or PLCH1 [HS03803] or PLCG1 [HS04729] or PLCZ1 [HS06584] or PLCB3 [HS07640] or PLCH2 [HS14288] or HS17073 | -
RXN_45_10975: RXN-10975 | 1D-myo-inositol 1,5-bis(diphosphate) 2,3,4,6-tetrakisphosphate + H2O ⇌ 1D-myo-inositol 1-diphosphate 2,3,4,5,6-pentakisphosphate + H+ + Phosphate | CCO-CYTOSOL | 3.6.1.52 | NUDT3 [HS03602] or NUDT10 [HS04604] or NUDT4 [HS10696] | -
RXN_45_10977: RXN-10977 | 1D-myo-inositol 1-diphosphate 2,3,4,5,6-pentakisphosphate + H2O ⇌ phytate + Phosphate + H+ | CCO-CYTOSOL | 3.6.1.52 | NUDT3 [HS03602] or NUDT10 [HS04604] or NUDT4 [HS10696] | -
RXN_45_10978: RXN-10978 | 1D-myo-inositol 3-diphosphate 1,2,4,5,6-pentakisphosphate + H2O ⇌ phytate + Phosphate + 2 H+ | CCO-CYTOSOL | 3.6.1.52 | NUDT3 [HS03602] or NUDT10 [HS04604] or NUDT4 [HS10696] | -
RXN_45_10964: RXN-10964 | H2O + 1D-myoinositol 5-diphosphate 1,2,3,4,6-pentakisphosphate ⇌ phytate + Phosphate + H+ | CCO-CYTOSOL | 3.6.1.52 | NUDT11 [HS05381] or NUDT3 [HS03602] or NUDT10 [HS04604] or NUDT4 [HS10696] | -
3_46_1_46_3_46_72_45_RXN: 3.1.3.72-RXN | phytate + H2O ⇌ 1D-myo-inositol (1,2,3,4,6)-pentakisphosphate + Phosphate | CCO-CYTOSOL | 3.1.3.62, 3.1.3.72 | MINPP1 [HS03025] | -
RXN_45_10944: RXN-10944 | phytate + H2O ⇌ D-myo-inositol 1,3,4,5,6-pentakisphosphate + Phosphate | CCO-CYTOSOL | 3.1.3.62 | MINPP1 [HS03025] | -
RXN_45_10963: RXN-10963 | a diphospho-1D-myo-inositol tetrakisphosphate + H2O ⇌ D-myo-inositol 1,3,4,5,6-pentakisphosphate + Phosphate + H+ | CCO-CYTOSOL | 3.6.1.52 | NUDT4 [HS10696] or NUDT3 [HS03602] | -
RXN_45_10965: RXN-10965 | 1D-myo-inositol 1,5-bis(diphosphate) 2,3,4,6-tetrakisphosphate + H2O ⇌ 1D-myoinositol 5-diphosphate 1,2,3,4,6-pentakisphosphate + H+ + Phosphate | CCO-CYTOSOL | 3.6.1.52 | NUDT11 [HS05381] or NUDT3 [HS03602] or NUDT10 [HS04604] or NUDT4 [HS10696] | -
RXN_45_11195: RXN-11195 | 2 a ferrihemoglobin + NADH ⇌ 2 a ferrohemoglobin + NAD+ + H+ | CCO-CYTOSOL | 1.6.2.2 | CYB5R4 [HS00849] or CYB5R1 [HS08391] or CYB5R2 [HS09388] or CYB5R3 [HS02015] | -
RXN_45_16065: RXN-16065 | 2 a ferrocytochrome b5 + oxygen + Palmitoyl-CoA (n-C16:0CoA) + 2 H+ ⇌ sapienoyl-CoA + 2 a ferricytochrome b5 + 2 H2O | CCO-CYTOSOL | 1.14.19.3 | FADS2 [HS05918] | -
RXN_45_16378: RXN-16378 | a Delta7-sterol + 2 a ferrocytochrome b5 + oxygen + 2 H+ ⇌ a Delta5,7-sterol + 2 a ferricytochrome b5 + 2 H2O | CCO-CYTOSOL | 1.14.19.20 | SC5DL [HS03271] | -